Microbacterium_sp__Leaf347_SEED_model (roschlec/phdproject): Folate biosynthesis
Organism: Microbacterium sp. Leaf347
13 reactions and 8 genes.
The model file names no subsystems; reactions are grouped by the subsystem or pathway that their identifiers have in BiGG, VMH, KEGG or MetaCyc, so a group may be only a fragment of its pathway.

1. chorismate:L-glutamine aminotransferase (rxn01257_c0), EC 2.6.1.85
   L-Glutamine + Chorismate <=> L-Glutamate + ADC  (cytosol_0)
   Genes: fig|1736347.4.peg.2049 or fig|1736347.4.peg.2049 or fig|1736347.4.peg.229

2. 7,8-dihydropteroate:L-glutamate ligase (ADP-forming) (rxn01603_c0), EC 6.3.2.12, 6.3.2.17
   ATP + L-Glutamate + Dihydropteroate => ADP + Phosphate + H+ + Dihydrofolate  (cytosol_0)
   Genes: fig|1736347.4.peg.258 and fig|1736347.4.peg.258

3. Tetrahydrofolate:L-glutamate gamma-ligase (ADP-forming) (rxn00689_c0), EC 6.3.2.17
   ATP + L-Glutamate + Tetrahydrofolate => ADP + Phosphate + H+ + THF-L-glutamate  (cytosol_0)
   Genes: fig|1736347.4.peg.258 and fig|1736347.4.peg.258

4. 4-amino-4-deoxychorismate pyruvate-lyase (rxn03841_c0), EC 4.1.3.38
   ADC => Pyruvate + H+ + ABEE  (cytosol_0)
   Genes: fig|1736347.4.peg.1415

5. 2 amino 4 hydroxy 6 hydroxymethyl 7 8 dihydropteridine diphosphate 4 aminobenzoate 2 amino 4 hydroxydihydropteridine 6 methenyltransferase (rxn02201_c0), EC 2.5.1.15
   ABEE + 2-Amino-4-hydroxy-6-hydroxymethyl-7-8-dihydropteridinediphosphate => PPi + H+ + Dihydropteroate  (cytosol_0)
   Genes: fig|1736347.4.peg.2292

6. 2 amino 4 hydroxy 6 hydroxymethyl 7 8 dihydropteridine 4 aminobenzoate 2 amino 4 hydroxydihydropteridine 6 methenyltransferase (rxn02200_c0), EC 2.5.1.15
   ABEE + 6-hydroxymethyl dihydropterin <=> H2O + Dihydropteroate  (cytosol_0)
   Genes: fig|1736347.4.peg.2292

7. GTP 8 9 hydrolase (rxn00302_c0), EC 3.5.4.16
   H2O + GTP => Formamidopyrimidine nucleoside triphosphate  (cytosol_0)
   Genes: fig|1736347.4.peg.2293

8. formamidopyrimidine nucleoside triphosphate amidohydrolase (rxn03419_c0), EC 3.5.4.16
   H2O + Formamidopyrimidine nucleoside triphosphate <=> Formate + H+ + 2,5-Diaminopyrimidine nucleoside triphosphate  (cytosol_0)
   Genes: fig|1736347.4.peg.2293

9. 2 5 Diaminopyrimidine nucleoside triphosphate mutase (rxn03421_c0), EC 3.5.4.16
   2,5-Diaminopyrimidine nucleoside triphosphate <=> 2,5-Diamino-6-(5'-triphosphoryl-3',4'-trihydroxy-2'-oxopentyl)- amino-4-oxopyrimidine  (cytosol_0)
   Genes: fig|1736347.4.peg.2293

10. 2 Amino 4 hydroxy 6 erythro 1 2 3 trihydroxypropyl dihydropteridine triphosphate hydrolase (rxn03174_c0), EC 3.5.4.16
   2,5-Diamino-6-(5'-triphosphoryl-3',4'-trihydroxy-2'-oxopentyl)- amino-4-oxopyrimidine => H2O + 7,8-Dihydroneopterin 3'-triphosphate  (cytosol_0)
   Genes: fig|1736347.4.peg.2293

11. 2 Amino 4 hydroxy 6 erythro 1 2 3 trihydroxypropyl dihydropteridine triphosphate phosphohydrolase alkaline optimum (rxn03167_c0), EC 3.1.3.1
   7,8-Dihydroneopterin 3'-triphosphate + 3 H2O => 3 Phosphate + Dihydroneopterin + 3 H+  (cytosol_0)
   Genes: unknown gene

12. 2 amino 4 hydroxy 6 D erythro 1 2 3 trihydroxypropyl 7 8 dihydropteridine glycolaldehyde lyase (rxn02504_c0), EC 4.1.2.25
   Dihydroneopterin <=> Glycolaldehyde + 6-hydroxymethyl dihydropterin  (cytosol_0)
   Genes: fig|1736347.4.peg.2291

13. ATP 2 amino 4 hydroxy 6 hydroxymethyl 7 8 dihydropteridine 6 pyrophosphotransferase (rxn02503_c0), EC 2.7.6.3
   ATP + 6-hydroxymethyl dihydropterin <=> AMP + H+ + 2-Amino-4-hydroxy-6-hydroxymethyl-7-8-dihydropteridinediphosphate  (cytosol_0)
   Genes: fig|1736347.4.peg.2290

Genes: fig|1736347.4.peg.2292, fig|1736347.4.peg.2291, fig|1736347.4.peg.2293, fig|1736347.4.peg.2290, fig|1736347.4.peg.1415, fig|1736347.4.peg.2049, fig|1736347.4.peg.229, fig|1736347.4.peg.258